KBase model GCF_000300455.3: Pantothenate and CoA biosynthesis
Organism: Kosakonia sacchari SP1
12 reactions and 11 genes.
The model file names no subsystems; reactions are grouped by the subsystem or pathway that their identifiers have in BiGG, VMH, KEGG or MetaCyc, so a group may be only a fragment of its pathway.

reaction | equation | compartment | EC | gene rule | PMID
rxn12510_c0: ATP:pantothenate 4'-phosphotransferase | ATP + PAN ⇌ ADP + H+ + 4-phosphopantothenate | cytosol | 2.7.1.33 | coaA [C813_RS44890] | -
rxn09177_c0: (R)-4'-Phosphopantothenate:L-cysteine ligase | CTP + L-Cysteine + 4-phosphopantothenate → PPi + CMP + 2 H+ + (R)-4'-Phosphopantothenoyl-L-cysteine | cytosol | 6.3.2.5 | coaBC [C813_RS23495] | -
rxn02341_c0: N-[(R)-4'-Phosphopantothenoyl]-L-cysteine carboxy-lyase | H+ + (R)-4'-Phosphopantothenoyl-L-cysteine → CO2 + Phosphopantetheine | cytosol | 4.1.1.36 | coaBC [C813_RS23495] | -
rxn02175_c0: ATP:pantetheine-4'-phosphate adenylyltransferase | ATP + Phosphopantetheine ⇌ PPi + Dephospho-CoA | cytosol | 2.7.7.3 | coaD [C813_RS23520] | -
rxn00100_c0: ATP:dephospho-CoA 3'-phosphotransferase | ATP + Dephospho-CoA → ADP + CoA + H+ | cytosol | 2.7.1.24 | coaE [C813_RS42035] | -
rxn12512_c0: (R)-4'-Phosphopantothenate:L-cysteine ligase | ATP + L-Cysteine + 4-phosphopantothenate → PPi + AMP + 2 H+ + (R)-4'-Phosphopantothenoyl-L-cysteine | cytosol | 6.3.2.5, 6.3.2.51 | coaBC [C813_RS23495] | -
rxn01790_c0: (R)-Pantoate:NADP+ 2-oxidoreductase | NADP + Pantoate ⇌ NADPH + H+ + 2-Dehydropantoate | cytosol | 1.1.1.169 | ilvC [C813_RS45280] or (C813_RS33135 and panE [C813_RS40755]) | -
rxn00912_c0: 5,10-Methylenetetrahydrofolate:3-methyl-2-oxobutanoate hydroxymethyltransferase | H2O + 3-Methyl-2-oxobutanoate + 5-10-Methylenetetrahydrofolate ⇌ Tetrahydrofolate + 2-Dehydropantoate | cytosol | 2.1.2.11 | panB [C813_RS41880] | -
rxn02186_c0: 2,3-Dihydroxy-3-methylbutanoate:NADP+ oxidoreductase (isomerizing) | NADPH + H+ + ALCTT ⇌ NADP + 2,3-Dihydroxy-isovalerate | cytosol | 1.1.1.86 | ilvC [C813_RS45280] | -
rxn00898_c0: 2,3-Dihydroxy-3-methylbutanoate hydro-lyase | 2,3-Dihydroxy-isovalerate → H2O + 3-Methyl-2-oxobutanoate | cytosol | 4.2.1.9 | ilvD [C813_RS45295] | -
rxn06022_c0: [Acyl-carrier-protein] 4'-pantetheine-phosphohydrolase | H2O + ACP → 2 H+ + Phosphopantetheine + apo-ACP | cytosol | 3.1.4.14 | acpH [C813_RS40905] | -
rxn06023_c0: CoA:apo-[acyl-carrier-protein] pantetheinephosphotransferase | CoA + apo-ACP ⇌ Adenosine 3-5-bisphosphate + ACP | cytosol | 2.7.8.-, 2.7.8.7 | acpS [C813_RS29055] and acpS [C813_RS46460] | -